Glutamine, Glutamate, Aspartate and Asparagine Biosynthesis in Wigglesworthia glossinidia endosymbiont of Glossina brevipalpis
Subsystem of Wigglesworthia glossinidia endosymbiont of Glossina brevipalpis SEED model (ModelSEED/ProjectNotebooks), a genome-scale metabolic model of Wigglesworthia glossinidia endosymbiont of Glossina brevipalpis. It holds 4 reactions and 4 genes.

1. L-Aspartate ammonia-lyase (rxn00347), EC 3.5.1.38
   L-Aspartate ⇌ NH3 + Fumarate  (cytosol)
   Genes: peg.393

2. L-aspartate:L-glutamine amido-ligase (AMP-forming) (rxn00416), EC 6.3.5.4
   H2O + ATP + L-Aspartate + L-Glutamine → PPi + AMP + L-Glutamate + L-Asparagine  (cytosol)
   Genes: peg.585

3. L-Glutamate:ammonia ligase (ADP-forming) (rxn00187), EC 6.3.1.2
   ATP + NH3 + L-Glutamate → ADP + Phosphate + L-Glutamine + H+  (cytosol)
   Genes: peg.587

4. L-Glutamate racemase (rxn00193), EC 5.1.1.3
   L-Glutamate ⇌ D-Glutamate  (cytosol)
   Genes: peg.131